901.0 (lanl/friendlyNets): Methane metabolism
Organism: Desulfovibrio piger
4 reactions and 4 genes.
The model file names no subsystems; reactions are grouped by the subsystem or pathway that their identifiers have in BiGG, VMH, KEGG or MetaCyc, so a group may be only a fragment of its pathway.

- Formaldehyde + GSH ⇌ S-(Hydroxymethyl)glutathione in the cytosol. S-(hydroxymethyl)glutathione synthase (EC 4.4.1.22), no gene assigned.
- D-fructose-6-phosphate + ATP → D-fructose-1,6-bisphosphate + ADP + H+ in the cytosol. ATP:D-fructose-6-phosphate 1-phosphotransferase (EC 2.7.1.11), encoded by SFV72195.1.
- H2O + D-fructose-1,6-bisphosphate → Phosphate + D-fructose-6-phosphate in the cytosol. D-Fructose-1,6-bisphosphate 1-phosphohydrolase (EC 3.1.3.11), encoded by SFV73055.1 or SFV72577.1.
- D-fructose-1,6-bisphosphate ⇌ Glycerone-phosphate + Glyceraldehyde3-phosphate in the cytosol. D-fructose-1,6-bisphosphate D-glyceraldehyde-3-phosphate-lyase (glycerone-phosphate-forming) (EC 4.1.2.13), encoded by SFV73668.1.